Cardiolipin Biosynthesis CL(a-13:0/i-13:0/a-13:0/18:2(9Z,11Z))[rac] (PW386534)

Organism: Homo sapiens
Category: Metabolic

Reactions among these elements:
1. Dihydroxyacetone phosphate + NADH => Glycerol 3-phosphate + NAD; catalyst: Glycerol-3-phosphate dehydrogenase [NAD(+)], cytoplasmic (GPD1)
2. Anteisotridecanoyl-CoA + Glycerol 3-phosphate => Coenzyme A + LysoPA(a-13:0/0:0); catalyst: Glycerol-3-phosphate acyltransferase (GPAM)
3. LysoPA(a-13:0/0:0) + Isotridecanoyl-CoA => PA(a-13:0/i-13:0) + Coenzyme A; catalyst: 1-Acyl-sn-glycerol-3-phosphate acyltransferase epsilon (AGPAT5)
4. Cytidine triphosphate + PA(a-13:0/i-13:0) => Pyrophosphate + CDP-DG(a-13:0/i-13:0); catalyst: Phosphatidate cytidylyltransferase 2 (CDS2)
5. CDP-DG(a-13:0/i-13:0) + Glycerol 3-phosphate => PGP(a-13:0/i-13:0) + Cytidine monophosphate; catalyst: CDP-diacylglycerol--glycerol-3-phosphate 3-phosphatidyltransferase, mitochondrial (PGS1)

Proteins:
Glycerol-3-phosphate dehydrogenase [NAD(+)], cytoplasmic (GPD1, P21695); 1-Acyl-sn-glycerol-3-phosphate acyltransferase epsilon (AGPAT5, Q9NUQ2); Phosphatidate cytidylyltransferase 2 (CDS2, O95674); CDP-diacylglycerol--glycerol-3-phosphate 3-phosphatidyltransferase, mitochondrial (PGS1, Q32NB8); Phosphatidylglycerophosphatase and protein-tyrosine phosphatase 1 (PTPMT1, Q8WUK0); Cardiolipin synthase (CRLS1, Q9UJA2); Glycerol-3-phosphate acyltransferase

Genes in the diagram:
GPAM

Metabolites:
Anteisotridecanoyl-CoA; CDP-DG(a-13:0/18:2(9Z,11Z)); CDP-DG(a-13:0/i-13:0); Coenzyme A; Cytidine monophosphate; Cytidine triphosphate; Dihydroxyacetone phosphate; Glycerol 3-phosphate; Hydrogen Ion; Isotridecanoyl-CoA; LysoPA(a-13:0/0:0); NAD; NADH; PA(a-13:0/i-13:0); PG(16:0/16:0); PGP(a-13:0/i-13:0); Phosphate; Pyrophosphate; Water

Description:
Cardiolipin (CL) is an important component of the inner mitochondrial membrane where it constitutes about 20% of the total lipid composition. It is essential for the optimal function of numerous enzymes that are involved in mitochondrial energy metabolism (Wikipedia). Cardiolipin biosynthesis occurs mainly in the mitochondria, but there also exists an alternative synthesis route for CDP-diacylglycerol that takes place in the endoplasmic reticulum. This second route may supplement this pathway. All membrane-localized enzymes are coloured dark green in the image. First, dihydroxyacetone phosphate (or glycerone phosphate) from glycolysis is used by the cytosolic enzyme glycerol-3-phosphate dehydrogenase [NAD(+)] to synthesize sn-glycerol 3-phosphate. Second, the mitochondrial outer membrane enzyme glycerol-3-phosphate acyltransferase esterifies an acyl-group to the sn-1 position of sn-glycerol 3-phosphate to form 1-acyl-sn-glycerol 3-phosphate (lysophosphatidic acid or LPA). Third, the enzyme 1-acyl-sn-glycerol-3-phosphate acyltransferase converts LPA into phosphatidic acid (PA or 1,2-diacyl-sn-glycerol 3-phosphate) by esterifying an acyl-group to the sn-2 position of the glycerol backbone. PA is then transferred to the inner mitochondrial membrane to continue cardiolipin synthesis. Fourth, magnesium-dependent phosphatidate cytidylyltransferase catalyzes the conversion of PA into CDP-diacylglycerol. Fifth, CDP-diacylglycerol--glycerol-3-phosphate 3-phosphatidyltransferase synthesizes phosphatidylglycerophosphate (PGP). Sixth, phosphatidylglycerophosphatase and protein-tyrosine phosphatase dephosphorylates PGP to form phosphatidylglycerol (PG). Last, cardiolipin synthase catalyzes the synthesis of cardiolipin by transferring a phosphatidyl group from a second CDP-diacylglycerol to PG. It requires a divalent metal cation cofactor.

References:
PMID 16678169, PMID 21173190, PMID 22409430, PMID 16460752